Pantothenate and CoA biosynthesis in Secundilactobacillus malefermentans DSM 5705 = KCTC 3548
Subsystem of Lactobacillus malefermentans DSM 5705 = KCTC 3548 (Tjmoutinho/Lactobacillus), a genome-scale metabolic model of Secundilactobacillus malefermentans DSM 5705 = KCTC 3548. It holds 10 reactions and 6 genes.
The model file names no subsystems; reactions are grouped by the subsystem or pathway that their identifiers have in BiGG, VMH, KEGG or MetaCyc, so a group may be only a fragment of its pathway.

1. CoA:apo-[acyl-carrier-protein] pantetheinephosphotransferase (rxn06023_c), EC 2.7.8.-, 2.7.8.7
   CoA + apo-ACP ⇌ Adenosine 3-5-bisphosphate + ACP  (cytosol)
   Genes: 1122149_._3_._peg_._986

2. ATP:pantothenate 4'-phosphotransferase (rxn12510_c), EC 2.7.1.33
   ATP + PAN ⇌ ADP + H+ + 4-phosphopantothenate  (cytosol)
   Genes: 1122149_._3_._peg_._177 or 1122149_._3_._peg_._177

3. (R)-4'-Phosphopantothenate:L-cysteine ligase (rxn09177_c), EC 6.3.2.5
   CTP + L-Cysteine + 4-phosphopantothenate → PPi + CMP + 2 H+ + (R)-4'-Phosphopantothenoyl-L-cysteine  (cytosol)
   Genes: 1122149_._3_._peg_._1308

4. ATP:pantothenate 4'-phosphotransferase (rxn03047_c), EC 2.7.1.33
   ATP + N-Pantothenoylcysteine ⇌ ADP + H+ + (R)-4'-Phosphopantothenoyl-L-cysteine  (cytosol)
   Genes: 1122149_._3_._peg_._177

5. N-[(R)-4'-Phosphopantothenoyl]-L-cysteine carboxy-lyase (rxn02341_c), EC 4.1.1.36
   H+ + (R)-4'-Phosphopantothenoyl-L-cysteine → CO2 + Phosphopantetheine  (cytosol)
   Genes: 1122149_._3_._peg_._1308 and 1122149_._3_._peg_._1308

6. ATP:pantetheine-4'-phosphate adenylyltransferase (rxn02175_c), EC 2.7.7.3
   ATP + Phosphopantetheine ⇌ PPi + Dephospho-CoA  (cytosol)
   Genes: 1122149_._3_._peg_._649

7. ATP:dephospho-CoA 3'-phosphotransferase (rxn00100_c), EC 2.7.1.24
   ATP + Dephospho-CoA → ADP + CoA + H+  (cytosol)
   Genes: 1122149_._3_._peg_._1203

8. ATP:pantothenate 4'-phosphotransferase (rxn02128_c), EC 2.7.1.33, 2.7.1.34
   ATP + Pantetheine ⇌ ADP + H+ + Phosphopantetheine  (cytosol)
   Genes: 1122149_._3_._peg_._177

9. (R)-4'-Phosphopantothenate:L-cysteine ligase (rxn12512_c), EC 6.3.2.5, 6.3.2.51
   ATP + L-Cysteine + 4-phosphopantothenate → PPi + AMP + 2 H+ + (R)-4'-Phosphopantothenoyl-L-cysteine  (cytosol)
   Genes: 1122149_._3_._peg_._1308

10. (R)-Pantoate:NADP+ 2-oxidoreductase (rxn01790_c), EC 1.1.1.169
   NADP + Pantoate ⇌ NADPH + H+ + 2-Dehydropantoate  (cytosol)
   Genes: 1122149_._3_._peg_._112 or 1122149_._3_._peg_._112

Genes: 1122149_._3_._peg_._1308, 1122149_._3_._peg_._1203, 1122149_._3_._peg_._649, 1122149_._3_._peg_._986, 1122149_._3_._peg_._177, 1122149_._3_._peg_._112